Cardiolipin Biosynthesis CL(20:2(11Z,14Z)/18:2(9Z,12Z)/16:0/18:2(9Z,12Z)) (SMP0242497)

Organism: Homo sapiens
Category: Metabolite Pathway / Metabolic

Summary:
Cardiolipin (CL) is an important component of the inner mitochondrial membrane where it constitutes about 20% of the total lipid composition. It is essential for the optimal function of numerous enzymes that are involved in mitochondrial energy metabolism (Wikipedia). Cardiolipin biosynthesis occurs mainly in the mitochondria, but there also exists an alternative synthesis route for CDP-diacylglycerol that takes place in the endoplasmic reticulum. This second route may supplement this pathway. All membrane-localized enzymes are coloured dark green in the image. First, dihydroxyacetone phosphate (or glycerone phosphate) from glycolysis is used by the cytosolic enzyme glycerol-3-phosphate dehydrogenase [NAD(+)] to synthesize sn-glycerol 3-phosphate. Second, the mitochondrial outer membrane enzyme glycerol-3-phosphate acyltransferase esterifies an acyl-group to the sn-1 position of sn-glycerol 3-phosphate to form 1-acyl-sn-glycerol 3-phosphate (lysophosphatidic acid or LPA). Third, the enzyme 1-acyl-sn-glycerol-3-phosphate acyltransferase converts LPA into phosphatidic acid (PA or 1,2-diacyl-sn-glycerol 3-phosphate) by esterifying an acyl-group to the sn-2 position of the glycerol backbone. PA is then transferred to the inner mitochondrial membrane to continue cardiolipin synthesis. Fourth, magnesium-dependent phosphatidate cytidylyltransferase catalyzes the conversion of PA into CDP-diacylglycerol. Fifth, CDP-diacylglycerol--glycerol-3-phosphate 3-phosphatidyltransferase synthesizes phosphatidylglycerophosphate (PGP). Sixth, phosphatidylglycerophosphatase and protein-tyrosine phosphatase dephosphorylates PGP to form phosphatidylglycerol (PG). Last, cardiolipin synthase catalyzes the synthesis of cardiolipin by transferring a phosphatidyl group from a second CDP-diacylglycerol to PG. It requires a divalent metal cation cofactor.

Reactions among these elements:
1. Dihydroxyacetone phosphate + NADH => Glycerol 3-phosphate + NAD; catalysed by Glycerol-3-phosphate dehydrogenase [NAD(+)], cytoplasmic (GPD1)
2. Eicosadienoyl-CoA + Glycerol 3-phosphate => Coenzyme A + LysoPA(20:2(11Z,14Z)/0:0); catalysed by Glycerol-3-phosphate acyltransferase (GPAM)
3. LysoPA(20:2(11Z,14Z)/0:0) + Linoleoyl-CoA => PA(20:2(11Z,14Z)/18:2(9Z,12Z)) + Coenzyme A; catalysed by 1-Acyl-sn-glycerol-3-phosphate acyltransferase epsilon (AGPAT5)
4. Cytidine triphosphate + PA(20:2(11Z,14Z)/18:2(9Z,12Z)) => Pyrophosphate + CDP-DG(20:2(11Z,14Z)/18:2(9Z,12Z)); catalysed by Phosphatidate cytidylyltransferase 2 (CDS2)
5. CDP-DG(20:2(11Z,14Z)/18:2(9Z,12Z)) + Glycerol 3-phosphate => PGP(20:2(11Z,14Z)/18:2(9Z,12Z)) + Cytidine monophosphate; catalysed by CDP-diacylglycerol--glycerol-3-phosphate 3-phosphatidyltransferase, mitochondrial (PGS1)

Proteins:
Glycerol-3-phosphate dehydrogenase [NAD(+)], cytoplasmic (GPD1, P21695); 1-Acyl-sn-glycerol-3-phosphate acyltransferase epsilon (AGPAT5, Q9NUQ2); Phosphatidate cytidylyltransferase 2 (CDS2, O95674); CDP-diacylglycerol--glycerol-3-phosphate 3-phosphatidyltransferase, mitochondrial (PGS1, Q32NB8); Phosphatidylglycerophosphatase and protein-tyrosine phosphatase 1 (PTPMT1, Q8WUK0); Cardiolipin synthase (CRLS1, Q9UJA2); Glycerol-3-phosphate acyltransferase

Genes in the diagram:
GPAM

Metabolites:
CDP-DG(16:0/18:2(9Z,12Z)); CDP-DG(20:2(11Z,14Z)/18:2(9Z,12Z)); Coenzyme A; Cytidine monophosphate; Cytidine triphosphate; Dihydroxyacetone phosphate; Eicosadienoyl-CoA; Glycerol 3-phosphate; Hydrogen Ion; Linoleoyl-CoA; LysoPA(20:2(11Z,14Z)/0:0); NAD; NADH; PA(20:2(11Z,14Z)/18:2(9Z,12Z)); PG(16:0/16:0); PGP(20:2(11Z,14Z)/18:2(9Z,12Z)); Phosphate; Pyrophosphate; Water

References:
PMID 16678169, PMID 21173190, PMID 22409430, PMID 18238778, PMID 16460752, PMID 24549054, PMID 7772607, PMID 14702039, PMID 17974005